One subsystem of AGORA 1.03 Yersinia frederiksenii ATCC 33641, a genome-scale metabolic model of Yersinia frederiksenii ATCC 33641: 12 reactions and 17 genes.

- Formate + NAD+ → CO2 + NADH in the cytosol. Formate Dehydrogenase (EC 1.2.1.2), encoded by g.1009.peg.3529 or g.1009.peg.4245 or g.1009.peg.1159 or g.1009.peg.1497 or g.1009.peg.1725.
- CO2 + glycolaldehyde → H+ + 3-hydroxypyruvate in the cytosol. Glycoaldehyde:CO2 ligase, encoded by g.1009.peg.2501 or g.1009.peg.3677 or g.1009.peg.3669.
- 3-hydroxypyruvate ⇌ 2-Hydroxy-3-oxopropanoate in the cytosol. hydroxypyruvate isomerase (EC 5.3.1.22), encoded by g.1009.peg.3679.
- 2-Hydroxy-3-oxopropanoate + H+ + NADH ⇌ D-glycerate + NAD+ in the cytosol. tartronate semialdehyde reductase (EC 1.1.1, 1.1.1.60), encoded by g.1009.peg.2359 or g.1009.peg.2359.
- ATP + D-glycerate → D-Glycerate 2-phosphate + ADP + H+ in the cytosol. Glycerate Kinase (EC 2.7.1.165, 2.7.1.31), encoded by g.1009.peg.4314.
- 2-Hydroxy-3-oxopropanoate + H+ + NADPH → D-glycerate + NADP+ in the cytosol. tartronate semialdehyde reductase, NADP, encoded by g.1009.peg.2359 or g.1009.peg.2359.
- CoA + H+ + (S)-malate(2-) ⇌ Acetyl-CoA + glyoxylate + H2O in the cytosol. Glyoxylate synthase, reversible, encoded by g.1009.peg.2143.
- glyoxylate + H2O + NAD+ → 2 H+ + NADH + oxalate(2-) in the cytosol. Glyoxylate Oxidase, encoded by g.1009.peg.3481.
- glyoxylate + H+ + NADH → glycolate + NAD+ in the cytosol. Glycolate dehydrogenase (NAD) (EC 1.1.1.26, 1.1.1.29, 1.1.1.79), encoded by ((g.1009.peg.1134 or g.1009.peg.1387) and (g.1009.peg.1134 or g.1009.peg.1387)) or (g.1009.peg.1134 or g.1009.peg.1387).
- glyoxylate + H+ + NADPH → glycolate + NADP+ in the cytosol. Glycolate Dehydrogenase (NADP) (EC 1.1.1.79), encoded by (g.1009.peg.1387 or g.1009.peg.1134) and (g.1009.peg.1387 or g.1009.peg.1134).
- H+ + (S)-lactaldehyde + NADH ⇌ (S)-propane-1,2-diol + NAD+ in the cytosol. lacaldehyde reductase (S-propane-1,2-diol forming) (EC 1.1.1.77), encoded by g.1009.peg.1872 or g.1009.peg.1872.
- 2-phosphonatoglycolate(3-) + H2O → glycolate + phosphate in the cytosol. Phosphoglycolate Phosphatase (EC 3.1.3.18), encoded by g.1009.peg.392.

Subsystem: Glyoxylate and dicarboxylate metabolism